YT_bin_22_pep (JianfengLiu1/Biohydrogen_GEMs_iMeta): Nitrogen metabolism
Organism: an organism or community that the file does not name
7 reactions and 4 genes.
The model file names no subsystems; reactions are grouped by the subsystem or pathway that their identifiers have in BiGG, VMH, KEGG or MetaCyc, so a group may be only a fragment of its pathway.

1. Carbamate kinase (CBMKr), EC 2.7.2.2
   ATP + CO2 + Ammonium <-> ADP + Carbamoyl phosphate + 2 H+  (cytosol)
   Genes: YT_bin_22_GM003761

2. Nitrite Reductase (NADPH) (NTRIR2y), EC 1.7.1.4
   5 H+ + 3 NADPH + Nitrite -> 2 H2O + 3 NADP+ + Ammonium  (cytosol)
   Genes: YT_bin_22_GM001139

3. Nitrite Reductase (Ubiquinole-8, periplasm) (NTRIR3pp)
   2 H+ [periplasm] + Nitrite [periplasm] + 3 Ubiquinol-8 [cytosol] -> 2 H2O [periplasm] + Ammonium [periplasm] + 3 Ubiquinone-8 [cytosol]

4. Nitrite reductase (NADH) (NTRIRx)
   4 H+ + 3 NADH + Nitrite -> H2O + 3 NAD+ + Ammonium hydroxide  (cytosol)
   Genes: YT_bin_22_GM001139

5. Nitrite reductase (NADPH) (NTRIRy), EC 1.7.1.4
   4 H+ + 3 NADPH + Nitrite -> H2O + 3 NADP+ + Ammonium hydroxide  (cytosol)
   Genes: YT_bin_22_GM001139

6. Urea carboxylase (UREASE), EC 6.3.4.6
   ATP + Bicarbonate + Urea <-> ADP + Allophanate + H+ + Phosphate  (cytosol)
   Genes: YT_bin_22_GM001289

7. Allophanate hydrolase (ALPHNH), EC 3.5.1.54
   Allophanate + H2O + 3 H+ -> 2 CO2 + 2 Ammonium  (cytosol)
   Genes: YT_bin_22_GM001288 and YT_bin_22_GM001289

Genes: YT_bin_22_GM001288, YT_bin_22_GM001289, YT_bin_22_GM003761, YT_bin_22_GM001139